Staphylococcus_aureus_subsp._aureus_MSSA476_SEED_model (yw595/SEED): Purine conversions
Organism: Staphylococcus aureus subsp. aureus MSSA476
30 reactions and 18 genes.

1. Deoxyinosine:orthophosphate ribosyltransferase, EC 2.4.2.4
   Phosphate + H+ + Deoxyinosine <-> HYXN + deoxyribose-1-phosphate  (cytosol)
   Genes: (peg.2018) or (peg.102)

2. Inosine ribohydrolase, EC 3.2.2.1
   H2O + Inosine <-> D-Ribose + HYXN  (cytosol)
   Genes: peg.208

3. Adenosine ribohydrolase, EC 3.2.2.1
   H2O + Adenosine <-> D-Ribose + Adenine  (cytosol)
   Genes: peg.208

4. Guanosine ribohydrolase, EC 3.2.2.1
   H2O + Guanosine <-> D-Ribose + Guanine  (cytosol)
   Genes: peg.208

5. Xanthosine ribohydrolase, EC 3.2.2.1
   H2O + Xanthosine <-> D-Ribose + XAN  (cytosol)
   Genes: peg.208

6. Xanthosine:orthophosphate ribosyltransferase, EC 2.4.2.-, 2.4.2.1
   Phosphate + H+ + Xanthosine <-> XAN + Ribose 1-phosphate  (cytosol)
   Genes: (peg.2018) or (peg.102)

7. XMP:pyrophosphate phosphoribosyltransferase, EC 2.4.2.8
   PRPP + XAN -> PPi + XMP  (cytosol)
   Genes: peg.356

8. Xanthosine-5'-phosphate:L-glutamine amido-ligase (AMP-forming), EC 6.3.5.2
   H2O + ATP + L-Glutamine + XMP -> PPi + AMP + L-Glutamate + H+ + GMP  (cytosol)
   Genes: peg.359

9. NADH:guanosine-5'-phosphate oxidoreductase(deaminating), EC 1.7.1.7
   NADPH + 2 H+ + GMP -> NADP + NH3 + IMP  (cytosol)
   Genes: peg.1269

10. IMP:NAD+ oxidoreductase, EC 1.1.1.205
   H2O + NAD + IMP <-> NADH + H+ + XMP  (cytosol)
   Genes: peg.358

11. Xanthosine 5'-phosphate phosphohydrolase, EC 3.1.3.5
   H2O + XMP -> Phosphate + H+ + Xanthosine  (cytosol)
   Genes: (peg.2618) or (peg.788)

12. IMP:L-aspartate ligase (GDP-forming), EC 6.3.4.4
   GTP + L-Aspartate + IMP -> Phosphate + GDP + 2 H+ + Adenylosuccinate  (cytosol)
   Genes: peg.17

13. N6-(1,2-Dicarboxyethyl)AMP AMP-lyase, EC 4.3.2.2
   Adenylosuccinate <-> AMP + Fumarate  (cytosol)
   Genes: peg.1815

14. Inosine 5'-monophosphate phosphohydrolase, EC 3.1.3.5
   H2O + IMP -> Phosphate + H+ + Inosine  (cytosol)
   Genes: (peg.2618) or (peg.788)

15. inosine:orthophosphate ribosyltransferase, EC 2.4.2.15
   Phosphate + H+ + Inosine <-> HYXN + Ribose 1-phosphate  (cytosol)
   Genes: (peg.2018) or (peg.102)

16. IMP:pyrophosphate phosphoribosyltransferase, EC 2.4.2.8
   PRPP + HYXN -> PPi + IMP  (cytosol)
   Genes: peg.462

17. Adenosine:orthophosphate ribosyltransferase, EC 2.4.2.1
   Phosphate + H+ + Adenosine <-> Adenine + Ribose 1-phosphate  (cytosol)
   Genes: (peg.2018) or (peg.102)

18. AMP:pyrophosphate phosphoribosyltransferase, EC 2.4.2.8
   PRPP + Adenine -> PPi + AMP  (cytosol)
   Genes: peg.1556

19. guanosine:orthophosphate ribosyltransferase, EC 2.4.2.15
   Phosphate + H+ + Guanosine <-> Guanine + Ribose 1-phosphate  (cytosol)
   Genes: (peg.2018) or (peg.102)

20. GMP:pyrophosphate phosphoribosyltransferase, EC 2.4.2.7
   PRPP + Guanine -> PPi + GMP  (cytosol)
   Genes: peg.462

21. Guanosine 5'-monophosphate phosphohydrolase, EC 3.1.3.5
   H2O + GMP -> Phosphate + H+ + Guanosine  (cytosol)
   Genes: (peg.2618) or (peg.788)

22. ATP:AMP phosphotransferase, EC 2.7.4.3
   ATP + AMP <-> 2 ADP  (cytosol)
   Genes: peg.2098

23. dGTP triphosphohydrolase, EC 3.1.5.1
   H2O + dGTP <-> H+ + Deoxyguanosine + Triphosphate  (cytosol)
   Genes: peg.564

24. ATP:deoxyguanosine 5'-phosphotransferase, EC 2.7.1.113
   ATP + Deoxyguanosine <-> ADP + dGMP  (cytosol)
   Genes: peg.509 and peg.510

25. 2'-Deoxyguanosine 5'-monophosphate phosphohydrolase, EC 3.1.3.5
   H2O + dGMP -> Phosphate + H+ + Deoxyguanosine  (cytosol)
   Genes: (peg.2618) or (peg.788)

26. Adenosine 5'-monophosphate phosphohydrolase, EC 3.1.3.5
   H2O + AMP -> Phosphate + H+ + Adenosine  (cytosol)
   Genes: (peg.2618) or (peg.788)

27. ATP:nucleoside-diphosphate phosphatransferase, EC 2.7.4.6
   ATP + GDP <-> ADP + GTP  (cytosol)
   Genes: peg.1396

28. ATP:deoxyadenosine 5'-phosphotransferase, EC 2.7.1.76
   ATP + Deoxyadenosine <-> ADP + dAMP  (cytosol)
   Genes: peg.509 and peg.510

29. ATP:AMP phosphotransferase, EC 2.7.4.3
   ATP + dAMP <-> ADP + dADP  (cytosol)
   Genes: peg.2098

30. 2'-Deoxyadenosine 5'-monophosphate phosphohydrolase, EC 3.1.3.5
   H2O + dAMP -> Phosphate + H+ + Deoxyadenosine  (cytosol)
   Genes: (peg.2618) or (peg.788)

Genes: peg.208, peg.2018, peg.102, peg.509, peg.510, peg.359, peg.1815, peg.358, peg.1269, peg.2098, peg.462, peg.1556, peg.17, peg.2618, peg.788, peg.564, peg.356, peg.1396